Pyruvate metabolism in Dermacoccus nishinomiyaensis
Subsystem of Dermacoccus_nishinomiyaensis (opencobra/cobratoolbox), a genome-scale metabolic model of Dermacoccus nishinomiyaensis. It holds 15 reactions and 22 genes.

1. aldehyde dehydrogenase (aminoacetaldehyde, nad[c]) (AACGLYDH)
   H2O + NAD+ + Aminoacetaldehyde <=> 2 H+ + NADH + Glycine  (cytosol)
   Genes: g.244937.CDS.182 or g.244937.CDS.440 or g.244937.CDS.2256 or g.244937.CDS.2756

2. Acetyl-CoA:carbon-dioxide ligase (ADP-forming) (ACCOACL)
   Acetyl-CoA + Carboxybiotin-carboxyl-carrier protein => Malonyl-CoA + Holocarboxylase (biotin covalent bound to Lys residue of apoC)  (cytosol)
   Genes: g.244937.CDS.2169 and g.244937.CDS.2169

3. 2-Oxogluterate synthase (AKGS)
   NADH + CO2 + Succinyl-CoA => 2-Oxoglutarate + NAD+ + CoA  (cytosol)
   Genes: g.244937.CDS.158 or g.244937.CDS.158

4. alcohol dehydrogenase (glycerol) (ALCD19), EC 1.1.1.21, 1.1.1.72
   H+ + NADH + D-Glyceraldehyde <=> NAD+ + Glycerol  (cytosol)
   Genes: g.244937.CDS.330 or g.244937.CDS.2670 or g.244937.CDS.52 or g.244937.CDS.568 or g.244937.CDS.848 or g.244937.CDS.1190

5. hydroxyacylglutathione hydrolase (GLYOX), EC 3.1.2.6
   H2O + (R)-S-lactoylglutathionate(1-) => H+ + Reduced glutathione + (R)-lactate  (cytosol)
   Genes: g.244937.CDS.233 or g.244937.CDS.1887

6. lactaldehyde dehydrogenase (LCADi), EC 1.2.1.22
   H2O + NAD+ + (S)-lactaldehyde => 2 H+ + NADH + (S)-lactate  (cytosol)
   Genes: g.244937.CDS.2839

7. S lactate acetaldehyde lyase formate forming, irreversible (LACLi)
   (S)-lactate => acetaldehyde + Formate  (cytosol)
   Genes: g.244937.CDS.2572

8. L-Lactate dehydrogenase (ubiquinone) (L_LACD2), EC 1.1.2.3
   Ubiquinone-8 + (S)-lactate => pyruvate + Ubiquinol-8  (cytosol)
   Genes: g.244937.CDS.658

9. L-Lactate dehydrogenase, reversible (L_LACDr)
   2 Ferricytochrome c + (S)-lactate <=> 2 H+ + pyruvate + 2 Ferrocytochrome C  (cytosol)
   Genes: g.244937.CDS.658

10. pyruvate oxidase (POX)
   H2O + pyruvate + Ubiquinone-8 => CO2 + acetate + Ubiquinol-8  (cytosol)
   Genes: g.244937.CDS.2412

11. acetate kinase (ACKr), EC 2.7.2.1, 2.7.2.15
   ATP + acetate <=> ADP + Acetyl phosphate  (cytosol)
   Genes: g.244937.CDS.278

12. acylphosphatase (2) (ACYP_2), EC 3.6.1.7
   H2O + Acetyl phosphate => H+ + phosphate + acetate  (cytosol)
   Genes: g.244937.CDS.1872

13. phosphotransacetylase (PTAr), EC 2.3.1.8
   phosphate + Acetyl-CoA <=> CoA + Acetyl phosphate  (cytosol)
   Genes: g.244937.CDS.71

14. L-Lactate dehydrogenase (menaquinone) (L_LACD3), EC 1.1.2.3
   Menaquinone 8 + (S)-lactate => pyruvate + Menaquinol 8  (cytosol)
   Genes: g.244937.CDS.658

15. phosphoenolpyruvate carboxylase (PPC), EC 4.1.1.31
   H2O + CO2 + Phosphoenolpyruvate => H+ + phosphate + Oxaloacetate  (cytosol)
   Genes: g.244937.CDS.660

Genes: g.244937.CDS.182, g.244937.CDS.440, g.244937.CDS.2256, g.244937.CDS.2756, g.244937.CDS.2169, g.244937.CDS.278, g.244937.CDS.1872, g.244937.CDS.158, g.244937.CDS.330, g.244937.CDS.2670, g.244937.CDS.52, g.244937.CDS.568, g.244937.CDS.848, g.244937.CDS.1190, g.244937.CDS.233, g.244937.CDS.1887, g.244937.CDS.2572, g.244937.CDS.2839, g.244937.CDS.658, g.244937.CDS.2412, g.244937.CDS.660, g.244937.CDS.71